Phosphatidylethanolamine Biosynthesis PE(20:4(5Z,8Z,11Z,14Z)/18:3(6Z,9Z,12Z)) (SMP0015557, PW016429)

Organism: Homo sapiens
Category: Metabolite Pathway / Metabolic

Reactions and transport:
1. PC(20:4(5Z,8Z,11Z,14Z)/18:3(6Z,9Z,12Z)) + L-Serine => PS(20:4(5Z,8Z,11Z,14Z)/18:3(6Z,9Z,12Z)) + Choline; catalysed by Phosphatidylserine synthase 1 (PTDSS1); EC 2.7.8.-
2. PS(20:4(5Z,8Z,11Z,14Z)/18:3(6Z,9Z,12Z)) => Carbon dioxide + PE(20:4(5Z,8Z,11Z,14Z)/18:3(6Z,9Z,12Z)); catalysed by Phosphatidylserine decarboxylase proenzyme (PISD)
3. Ethanolamine + Adenosine triphosphate => Adenosine diphosphate + Hydrogen Ion + O-Phosphoethanolamine; catalysed by Choline kinase alpha (CHKA); EC 2.7.1.82
4. Cytidine triphosphate + O-Phosphoethanolamine => CDP-Ethanolamine + Pyrophosphate; catalysed by Ethanolamine-phosphate cytidylyltransferase (PCYT2); EC 2.7.7.14
5. CDP-Ethanolamine + DG(20:4(5Z,8Z,11Z,14Z)/18:3(6Z,9Z,12Z)/0:0) => Cytidine monophosphate + PE(20:4(5Z,8Z,11Z,14Z)/18:3(6Z,9Z,12Z)); catalysed by Choline/ethanolaminephosphotransferase 1 (CEPT1)

Linked pathways:
Phosphatidylcholine Biosynthesis via PC(20:4(5Z,8Z,11Z,14Z)/18:3(6Z,9Z,12Z))

Proteins:
Phosphatidylserine synthase 1 (PTDSS1, P48651); Phosphatidylserine decarboxylase proenzyme (PISD, Q9UG56); Ethanolamine-phosphate cytidylyltransferase (PCYT2, Q99447); Choline/ethanolaminephosphotransferase 1 (CEPT1, Q9Y6K0); Choline kinase alpha (CHKA, P35790)

Metabolites:
Adenosine diphosphate; Adenosine triphosphate; CDP-Ethanolamine; Carbon dioxide; Choline; Cytidine monophosphate; Cytidine triphosphate; DG(20:4(5Z,8Z,11Z,14Z)/18:3(6Z,9Z,12Z)/0:0); Ethanolamine; Hydrogen Ion; L-Serine; O-Phosphoethanolamine; PC(20:4(5Z,8Z,11Z,14Z)/18:3(6Z,9Z,12Z)); PE(20:4(5Z,8Z,11Z,14Z)/18:3(6Z,9Z,12Z)); PS(20:4(5Z,8Z,11Z,14Z)/18:3(6Z,9Z,12Z)); Pyrophosphate

Description:
Phosphatidylethanolamines (PE) are a class of phospholipids that incorporate a phosphoric acid headgroup into a diacylglycerol backbone. They are the second most abundant phospholipid in eukaryotic cell membranes, and contrary to phosphatidylcholine, it is concentrated with phosphatidylserine in the cell membrane's inner leaflet. In Homo sapiens, there exist two phosphatidylethanolamine biosynthesis pathways. In the visualization, all enzymes that are dark green in colour are membrane-localized. The first pathway synthesizes phosphatidylethanolamine from ethanolamine via the Kennedy pathway. First, the cytosol-localized enzyme choline/ethanolamine kinase catalyzes the conversion of choline into phosphocholine. Second, choline-phosphate cytidylyltransferase, localized to the endoplasmic reticulum membrane, catalyzes the conversion of phosphocholine to CDP-choline. Last, choline/ethanolaminephosphotransferase catalyzes phosphatidylcholine biosynthesis from CDP-choline. It requires either magnesium or manganese ions as cofactors. Phosphatidylethanolamine is also synthesized from phosphatidylserine at the mitochondrial inner membrane by phosphatidylserine decarboxylase. Phosphatidylserine, itself, is synthesized using a base-exchange reaction with phosphatidylcholine. This reaction is catalyzed by phosphatidylserine synthase which is located in the endoplasmic reticulum membrane.

References:
PMID 22791820, PMID 10893425, PMID 19915674, PMID 1618328, PMID 16554811, PMID 15489334, PMID 9083101, PMID 14702039